De Novo Triacylglycerol Biosynthesis TG(21:0/10:0/i-18:0) (PW162486)

Organism: Bos taurus
Category: Metabolic
Propagated by homology from PW036210

Description
A triglyceride (TG, triacylglycerol, TAG, or triacylglyceride) is an ester derived from glycerol and three fatty acids. Triglycerides are the main constituents of body fat in humans and other animals, as well as vegetable fat. They are also present in the blood to enable the bidirectional transference of adipose fat and blood glucose from the liver, and are a major component of human skin oils. (Wikipedia) De novo biosynthesis of triglycerides is also known as the phosphatidic acid pathway, and it is mainly associated with the liver and adipose tissue. All membrane-localized enzymes are coloured dark green in the image. First, dihydroxyacetone phosphate (or glycerone phosphate) from glycolysis is used by the cytosolic enzyme glycerol-3-phosphate dehydrogenase [NAD(+)] to synthesize sn-glycerol 3-phosphate. Second, the mitochondrial outer membrane enzyme glycerol-3-phosphate acyltransferase esterifies an acyl-group to the sn-1 position of sn-glycerol 3-phosphate to form 1-acyl-sn-glycerol 3-phosphate (lysophosphatidic acid or LPA). The next three steps are localized to the endoplasmic reticulum membrane. The enzyme 1-acyl-sn-glycerol-3-phosphate acyltransferase converts LPA into phosphatidic acid (1,2-diacyl-sn-glycerol 3-phosphate) by esterifying an acyl-group to the sn-2 position of the glycerol backbone. Next, magnesium-dependent phosphatidate phosphatase catalyzes the conversion of phosphatidic acid into diacylglycerol. Last, the enzyme diacylglycerol O-acyltransferase synthesizes triacylglycerol from diacylglycerol and a fatty acyl-CoA.

Reactions among these elements
1. Dihydroxyacetone phosphate + NADH => Glycerol 3-phosphate + NAD; catalysed by Glycerol-3-phosphate dehydrogenase [NAD(+)], cytoplasmic (GPD1)
2. Heneicosanoyl-CoA + Glycerol 3-phosphate => Coenzyme A + LysoPA(21:0/0:0); catalysed by Glycerol-3-phosphate acyltransferase (GNPAT)
3. LysoPA(21:0/0:0) + Decanoyl-CoA => Coenzyme A + PA(21:0/10:0); catalysed by 1-Acyl-sn-glycerol-3-phosphate acyltransferase (AGPAT1)
4. PA(21:0/10:0) + Water => DG(21:0/10:0/0:0) + Phosphate; catalysed by Phosphatidate phosphatase
5. DG(21:0/10:0/0:0) + Isooctadecanoyl-CoA => TG(21:0/10:0/i-18:0) + Coenzyme A; catalysed by Diacylglycerol O-acyltransferase

Proteins
Glycerol-3-phosphate dehydrogenase [NAD(+)], cytoplasmic (GPD1, Q5EA88)

Metabolites
Coenzyme A; Decanoyl-CoA; DG(21:0/10:0/0:0); Dihydroxyacetone phosphate; Glycerol 3-phosphate; Heneicosanoyl-CoA; Hydrogen Ion; Isooctadecanoyl-CoA; LysoPA(21:0/0:0); NAD; NADH; PA(21:0/10:0); Phosphate; TG(21:0/10:0/i-18:0); Water